One subsystem of Path2Models BMID000000141188, a genome-scale metabolic model of Campylobacter lari (strain RM2100 / D67 / ATCC BAA-1060): 2 reactions and 1 gene.
The model assigns no subsystems; reactions are grouped by the KEGG pathway of their KEGG reaction, so a group may be only a fragment of its pathway. Arrows are two-way because the pipeline did not curate directions.

1. R05395, EC 1.3.1.-
   H(+) + NADH(2-) + 2,3-dihydroxy-DDT <=> (1S,2S)-DDT-2,3-dihydrodiol + NAD(+)  (intracellular)
   Genes: Cla_1563

2. R05396, EC 1.3.1.-
   H(+) + 2,3-dihydroxy-DDT + NADPH <=> (1S,2S)-DDT-2,3-dihydrodiol + NADP(+)  (intracellular)
   Genes: Cla_1563

Subsystem: DDT degradation